blankName (saracardoso/Metabolic_Models): Formation and hydrolysis of cholesterol esters
Organism: Homo sapiens
173 reactions and 4 genes.

- cholesterol-ester-laur + H2O => cholesterol + H+ + lauric acid in the lysosome. MAR03538 (EC 3.1.1.13), encoded by LIPA or CEL. Closed in the default model.
- cholesterol-ester-tridec + H2O => cholesterol + H+ + tridecylic acid in the lysosome. MAR03539 (EC 3.1.1.13), encoded by LIPA or CEL. Closed in the default model.
- cholesterol-ester-myrist + H2O => cholesterol + H+ + myristic acid in the lysosome. MAR03540 (EC 3.1.1.13), encoded by LIPA or CEL. Closed in the default model.
- cholesterol-ester-9-tetrade + H2O => (9E)-tetradecenoic acid + cholesterol + H+ in the lysosome. MAR03541 (EC 3.1.1.13), encoded by LIPA or CEL. Closed in the default model.
- cholesterol-ester-7-tetrade + H2O => (7Z)-tetradecenoic acid + cholesterol + H+ in the lysosome. MAR03542 (EC 3.1.1.13), encoded by LIPA or CEL. Closed in the default model.
- cholesterol-ester-5-tetra + H2O => cholesterol + H+ + physeteric acid in the lysosome. MAR03543 (EC 3.1.1.13), encoded by LIPA or CEL. Closed in the default model.
- cholesterol-ester-penta + H2O => cholesterol + H+ + pentadecylic acid in the lysosome. MAR03544 (EC 3.1.1.13), encoded by LIPA or CEL. Closed in the default model.
- cholesterol-ester-palm + H2O => cholesterol + H+ + palmitate in the lysosome. MAR03545 (EC 3.1.1.13), encoded by LIPA or CEL. PMID 11230747, 8112342. Closed in the default model.
- cholesterol-ester-7-hexa + H2O => 7-palmitoleic acid + cholesterol + H+ in the lysosome. MAR03546 (EC 3.1.1.13), encoded by LIPA or CEL. Closed in the default model.
- cholesterol-ester-palmn + H2O => cholesterol + H+ + palmitolate in the lysosome. MAR03547 (EC 3.1.1.13), encoded by LIPA or CEL. Closed in the default model.
- cholesterol-ester-hepta + H2O => cholesterol + H+ + margaric acid in the lysosome. MAR03548 (EC 3.1.1.13), encoded by LIPA or CEL. Closed in the default model.
- cholesterol-ester-10-hepta + H2O => (10Z)-heptadecenoic acid + cholesterol + H+ in the lysosome. MAR03549 (EC 3.1.1.13), encoded by LIPA or CEL. Closed in the default model.
- cholesterol-ester-9-heptade + H2O => 9-heptadecylenic acid + cholesterol + H+ in the lysosome. MAR03550 (EC 3.1.1.13), encoded by LIPA or CEL. Closed in the default model.
- cholesterol-ester-stea + H2O => cholesterol + H+ + stearate in the lysosome. MAR03551 (EC 3.1.1.13), encoded by LIPA or CEL. PMID 11230747, 8112342. Closed in the default model.
- cholesterol-ester-ol + H2O => cholesterol + H+ + oleate in the lysosome. MAR03552 (EC 3.1.1.13), encoded by LIPA or CEL. PMID 11230747, 8112342. Closed in the default model.
- cholesterol-ester-13-octade + H2O => (13Z)-octadecenoic acid + cholesterol + H+ in the lysosome. MAR03553 (EC 3.1.1.13), encoded by LIPA or CEL. Closed in the default model.
- cholesterol-ester-cis-vac + H2O => cholesterol + cis-vaccenic acid + H+ in the lysosome. MAR03554 (EC 3.1.1.13), encoded by LIPA or CEL. Closed in the default model.
- cholesterol-ester-9-octa + H2O => cholesterol + elaidate + H+ in the lysosome. MAR03555 (EC 3.1.1.13), encoded by LIPA or CEL. Closed in the default model.
- cholesterol-ester-7-octade + H2O => (7Z)-octadecenoic acid + cholesterol + H+ in the lysosome. MAR03556 (EC 3.1.1.13), encoded by LIPA or CEL. Closed in the default model.
- cholesterol-ester-6,9-octa + H2O => (6Z,9Z)-octadecadienoic acid + cholesterol + H+ in the lysosome. MAR03557 (EC 3.1.1.13), encoded by LIPA or CEL. Closed in the default model.
- cholesterol-ester-nanode + H2O => cholesterol + H+ + nonadecylic acid in the lysosome. MAR03558 (EC 3.1.1.13), encoded by LIPA or CEL. Closed in the default model.
- cholesterol-ester-eico + H2O => cholesterol + eicosanoate + H+ in the lysosome. MAR03559 (EC 3.1.1.13), encoded by LIPA or CEL. Closed in the default model.
- cholesterol-ester-13-eicose + H2O => (13Z)-eicosenoic acid + cholesterol + H+ in the lysosome. MAR03560 (EC 3.1.1.13), encoded by LIPA or CEL. Closed in the default model.
- cholesterol-ester-11-eico + H2O => cholesterol + cis-gondoic acid + H+ in the lysosome. MAR03561 (EC 3.1.1.13), encoded by LIPA or CEL. Closed in the default model.
- cholesterol-ester-9-eicose + H2O => 9-eicosenoic acid + cholesterol + H+ in the lysosome. MAR03562 (EC 3.1.1.13), encoded by LIPA or CEL. Closed in the default model.
- cholesterol-ester-8,11-eico + H2O => 8,11-eicosadienoic acid + cholesterol + H+ in the lysosome. MAR03563 (EC 3.1.1.13), encoded by LIPA or CEL. Closed in the default model.
- cholesterol-ester-5,8,11-eico + H2O => cholesterol + H+ + mead acid in the lysosome. MAR03564 (EC 3.1.1.13), encoded by LIPA or CEL. Closed in the default model.
- cholesterol-ester-heneico + H2O => cholesterol + H+ + henicosanoic acid in the lysosome. MAR03565 (EC 3.1.1.13), encoded by LIPA or CEL. Closed in the default model.
- cholesterol-ester-docosa + H2O => behenic acid + cholesterol + H+ in the lysosome. MAR03566 (EC 3.1.1.13), encoded by LIPA or CEL. Closed in the default model.
- cholesterol-ester-13-docose + H2O => cholesterol + cis-erucic acid + H+ in the lysosome. MAR03567 (EC 3.1.1.13), encoded by LIPA or CEL. Closed in the default model.
- cholesterol-ester-11-docose + H2O => cholesterol + cis-cetoleic acid + H+ in the lysosome. MAR03568 (EC 3.1.1.13), encoded by LIPA or CEL. Closed in the default model.
- cholesterol-ester-trico + H2O => cholesterol + H+ + tricosanoic acid in the lysosome. MAR03569 (EC 3.1.1.13), encoded by LIPA or CEL. Closed in the default model.
- cholesterol-ester-tetraco + H2O => cholesterol + H+ + lignocerate in the lysosome. MAR03570 (EC 3.1.1.13), encoded by LIPA or CEL. Closed in the default model.
- cholesterol-ester-15-tetra + H2O => cholesterol + H+ + nervonic acid in the lysosome. MAR03571 (EC 3.1.1.13), encoded by LIPA or CEL. Closed in the default model.
- cholesterol-ester-hexacosa + H2O => cerotic acid + cholesterol + H+ in the lysosome. MAR03572 (EC 3.1.1.13), encoded by LIPA or CEL. Closed in the default model.
- cholesterol-ester-hexecose + H2O => cholesterol + H+ + ximenic acid in the lysosome. MAR03573 (EC 3.1.1.13), encoded by LIPA or CEL. Closed in the default model.
- cholesterol-ester-linolen + H2O => cholesterol + H+ + linolenate in the lysosome. MAR03574 (EC 3.1.1.13), encoded by LIPA or CEL. Closed in the default model.
- cholesterol-ester-6,9,12,15-octa + H2O => cholesterol + H+ + stearidonic acid in the lysosome. MAR03575 (EC 3.1.1.13), encoded by LIPA or CEL. Closed in the default model.
- cholesterol-ester-8,11,14,17-eico + H2O => cholesterol + H+ + omega-3-arachidonic acid in the lysosome. MAR03576 (EC 3.1.1.13), encoded by LIPA or CEL. Closed in the default model.
- cholesterol-ester-5,8,11,14,17-eico + H2O => cholesterol + EPA + H+ in the lysosome. MAR03577 (EC 3.1.1.13), encoded by LIPA or CEL. Closed in the default model.
- cholesterol-ester-7,10,13,16,19-docosa + H2O => cholesterol + DPA + H+ in the lysosome. MAR03578 (EC 3.1.1.13), encoded by LIPA or CEL. Closed in the default model.
- cholesterol-ester-9,12,15,18,21-tetra + H2O => (9Z,12Z,15Z,18Z,21Z)-TPA + cholesterol + H+ in the lysosome. MAR03579 (EC 3.1.1.13), encoded by LIPA or CEL. Closed in the default model.
- cholesterol-ester-6,9,12,15,18,21-tetra + H2O => (6Z,9Z,12Z,15Z,18Z,21Z)-THA + cholesterol + H+ in the lysosome. MAR03580 (EC 3.1.1.13), encoded by LIPA or CEL. Closed in the default model.
- cholesterol-ester-4,7,10,13,16,19-doco + H2O => cholesterol + DHA + H+ in the lysosome. MAR03581 (EC 3.1.1.13), encoded by LIPA or CEL. Closed in the default model.
- cholesterol-ester-11,14,17-eico + H2O => (11Z,14Z,17Z)-eicosatrienoic acid + cholesterol + H+ in the lysosome. MAR03582 (EC 3.1.1.13), encoded by LIPA or CEL. Closed in the default model.
- cholesterol-ester-13,16,19-doco + H2O => 13,16,19-docosatrienoic acid + cholesterol + H+ in the lysosome. MAR03583 (EC 3.1.1.13), encoded by LIPA or CEL. Closed in the default model.
- cholesterol-ester-10,13,16,19-docosa + H2O => 10,13,16,19-docosatetraenoic acid + cholesterol + H+ in the lysosome. MAR03584 (EC 3.1.1.13), encoded by LIPA or CEL. Closed in the default model.
- cholesterol-ester-12,15,18,21-tetracosa + H2O => 12,15,18,21-tetracosatetraenoic acid + cholesterol + H+ in the lysosome. MAR03585 (EC 3.1.1.13), encoded by LIPA or CEL. Closed in the default model.
- cholesterol-ester-lin + H2O => cholesterol + H+ + linoleate in the lysosome. MAR03586 (EC 3.1.1.13), encoded by LIPA or CEL. PMID 11230747, 8112342. Closed in the default model.
- cholesterol-ester-gamma-lin + H2O => cholesterol + gamma-linolenate + H+ in the lysosome. MAR03587 (EC 3.1.1.13), encoded by LIPA or CEL. Closed in the default model.
- cholesterol-ester-dihomo-gamma + H2O => cholesterol + dihomo-gamma-linolenate + H+ in the lysosome. MAR03588 (EC 3.1.1.13), encoded by LIPA or CEL. Closed in the default model.
- cholesterol-ester-arach + H2O => arachidonate + cholesterol + H+ in the lysosome. MAR03589 (EC 3.1.1.13), encoded by LIPA or CEL. PMID 11230747, 8112342. Closed in the default model.
- cholesterol-ester-7,10,13,16-docosa + H2O => adrenic acid + cholesterol + H+ in the lysosome. MAR03590 (EC 3.1.1.13), encoded by LIPA or CEL. Closed in the default model.
- cholesterol-ester-9,12,15,18-tetraco + H2O => (9Z,12Z,15Z,18Z)-TTA + cholesterol + H+ in the lysosome. MAR03591 (EC 3.1.1.13), encoded by LIPA or CEL. Closed in the default model.
- cholesterol-ester-6,9,12,15,18-tetraco + H2O => (6Z,9Z,12Z,15Z,18Z)-TPA + cholesterol + H+ in the lysosome. MAR03592 (EC 3.1.1.13), encoded by LIPA or CEL. Closed in the default model.
- cholesterol-ester-4,7,10,13,16-docosa + H2O => (4Z,7Z,10Z,13Z,16Z)-DPA + cholesterol + H+ in the lysosome. MAR03593 (EC 3.1.1.13), encoded by LIPA or CEL. Closed in the default model.
- cholesterol-ester-11,14-eicosa + H2O => (11Z,14Z)-eicosadienoic acid + cholesterol + H+ in the lysosome. MAR03594 (EC 3.1.1.13), encoded by LIPA or CEL. Closed in the default model.
- cholesterol-ester-13,16-docosa + H2O => (13Z,16Z)-docosadienoic acid + cholesterol + H+ in the lysosome. MAR03595 (EC 3.1.1.13), encoded by LIPA or CEL. Closed in the default model.
- cholesterol-ester-10,13,16-docosa + H2O => 10,13,16-docosatriynoic acid + cholesterol + H+ in the lysosome. MAR03596 (EC 3.1.1.13), encoded by LIPA or CEL. Closed in the default model.
- cholesterol + lauroyl-CoA => cholesterol-ester-laur + CoA in the endoplasmic reticulum. MAR03625 (EC 2.3.1.26), encoded by SOAT1 or SOAT2.
- cholesterol-ester-laur + H2O => cholesterol + H+ + lauric acid in the endoplasmic reticulum. MAR03684 (EC 3.1.1.13), encoded by LIPA or CEL. Closed in the default model.
- cholesterol + tridecanoyl-CoA => cholesterol-ester-tridec + CoA in the endoplasmic reticulum. MAR03626 (EC 2.3.1.26), encoded by SOAT1 or SOAT2.
- cholesterol-ester-tridec + H2O => cholesterol + H+ + tridecylic acid in the endoplasmic reticulum. MAR03685 (EC 3.1.1.13), encoded by LIPA or CEL. Closed in the default model.
- cholesterol + myristoyl-CoA => cholesterol-ester-myrist + CoA in the endoplasmic reticulum. MAR03627 (EC 2.3.1.26), encoded by SOAT1 or SOAT2.
- cholesterol-ester-myrist + H2O => cholesterol + H+ + myristic acid in the endoplasmic reticulum. MAR03686 (EC 3.1.1.13), encoded by LIPA or CEL. Closed in the default model.
- (9E)-tetradecenoyl-CoA + cholesterol => cholesterol-ester-9-tetrade + CoA in the endoplasmic reticulum. MAR03628 (EC 2.3.1.26), encoded by SOAT1 or SOAT2.
- cholesterol-ester-9-tetrade + H2O => (9E)-tetradecenoic acid + cholesterol + H+ in the endoplasmic reticulum. MAR03687 (EC 3.1.1.13), encoded by LIPA or CEL. Closed in the default model.
- (7Z)-tetradecenoyl-CoA + cholesterol => cholesterol-ester-7-tetrade + CoA in the endoplasmic reticulum. MAR03629 (EC 2.3.1.26), encoded by SOAT1 or SOAT2.
- cholesterol-ester-7-tetrade + H2O => (7Z)-tetradecenoic acid + cholesterol + H+ in the endoplasmic reticulum. MAR03688 (EC 3.1.1.13), encoded by LIPA or CEL. Closed in the default model.
- 5-tetradecenoyl-CoA + cholesterol => cholesterol-ester-5-tetra + CoA in the endoplasmic reticulum. MAR03630 (EC 2.3.1.26), encoded by SOAT1 or SOAT2.
- cholesterol-ester-5-tetra + H2O => cholesterol + H+ + physeteric acid in the endoplasmic reticulum. MAR03689 (EC 3.1.1.13), encoded by LIPA or CEL. Closed in the default model.
- cholesterol + pentadecanoyl-CoA => cholesterol-ester-penta + CoA in the endoplasmic reticulum. MAR03631 (EC 2.3.1.26), encoded by SOAT1 or SOAT2.
- cholesterol-ester-penta + H2O => cholesterol + H+ + pentadecylic acid in the endoplasmic reticulum. MAR03690 (EC 3.1.1.13), encoded by LIPA or CEL. Closed in the default model.
- cholesterol + palmitoyl-CoA => cholesterol-ester-palm + CoA in the endoplasmic reticulum. MAR03632 (EC 2.3.1.26), encoded by SOAT1 or SOAT2. PMID 2760547, 7822296, 9242919.
- cholesterol-ester-palm + H2O => cholesterol + H+ + palmitate in the endoplasmic reticulum. MAR03691 (EC 3.1.1.13), encoded by LIPA or CEL. PMID 11230747, 8112342. Closed in the default model.
- 7-hexadecenoyl-CoA + cholesterol => cholesterol-ester-7-hexa + CoA in the endoplasmic reticulum. MAR03633 (EC 2.3.1.26), encoded by SOAT1 or SOAT2.
- cholesterol-ester-7-hexa + H2O => 7-palmitoleic acid + cholesterol + H+ in the endoplasmic reticulum. MAR03692 (EC 3.1.1.13), encoded by LIPA or CEL. Closed in the default model.
- cholesterol + palmitoleoyl-CoA => cholesterol-ester-palmn + CoA in the endoplasmic reticulum. MAR03634 (EC 2.3.1.26), encoded by SOAT1 or SOAT2. PMID 2760547, 7822296, 9242919.
- cholesterol-ester-palmn + H2O => cholesterol + H+ + palmitolate in the endoplasmic reticulum. MAR03693 (EC 3.1.1.13), encoded by LIPA or CEL. PMID 11230747, 8112342. Closed in the default model.
- cholesterol + heptadecanoyl-CoA => cholesterol-ester-hepta + CoA in the endoplasmic reticulum. MAR03635 (EC 2.3.1.26), encoded by SOAT1 or SOAT2.
- cholesterol-ester-hepta + H2O => cholesterol + H+ + margaric acid in the endoplasmic reticulum. MAR03694 (EC 3.1.1.13), encoded by LIPA or CEL. Closed in the default model.
- (10Z)-heptadecenoyl-CoA + cholesterol => cholesterol-ester-10-hepta + CoA in the endoplasmic reticulum. MAR03636 (EC 2.3.1.26), encoded by SOAT1 or SOAT2.
- cholesterol-ester-10-hepta + H2O => (10Z)-heptadecenoic acid + cholesterol + H+ in the endoplasmic reticulum. MAR03695 (EC 3.1.1.13), encoded by LIPA or CEL. Closed in the default model.
- 9-heptadecenoyl-CoA + cholesterol => cholesterol-ester-9-heptade + CoA in the endoplasmic reticulum. MAR03637 (EC 2.3.1.26), encoded by SOAT1 or SOAT2.
- cholesterol-ester-9-heptade + H2O => 9-heptadecylenic acid + cholesterol + H+ in the endoplasmic reticulum. MAR03696 (EC 3.1.1.13), encoded by LIPA or CEL. Closed in the default model.
- cholesterol + stearoyl-CoA => cholesterol-ester-stea + CoA in the endoplasmic reticulum. MAR03638 (EC 2.3.1.26), encoded by SOAT1 or SOAT2. PMID 2760547, 7822296, 9242919.
- cholesterol-ester-stea + H2O => cholesterol + H+ + stearate in the endoplasmic reticulum. MAR03697 (EC 3.1.1.13), encoded by LIPA or CEL. PMID 11230747, 8112342. Closed in the default model.
- (13Z)-octadecenoyl-CoA + cholesterol => cholesterol-ester-13-octade + CoA in the endoplasmic reticulum. MAR03639 (EC 2.3.1.26), encoded by SOAT1 or SOAT2.
- cholesterol-ester-13-octade + H2O => (13Z)-octadecenoic acid + cholesterol + H+ in the endoplasmic reticulum. MAR03698 (EC 3.1.1.13), encoded by LIPA or CEL. Closed in the default model.
- cholesterol + cis-vaccenoyl-CoA => cholesterol-ester-cis-vac + CoA in the endoplasmic reticulum. MAR03640 (EC 2.3.1.26), encoded by SOAT1 or SOAT2.
- cholesterol-ester-cis-vac + H2O => cholesterol + cis-vaccenic acid + H+ in the endoplasmic reticulum. MAR03699 (EC 3.1.1.13), encoded by LIPA or CEL. Closed in the default model.
- cholesterol + oleoyl-CoA => cholesterol-ester-ol + CoA in the endoplasmic reticulum. MAR03641 (EC 2.3.1.26), encoded by SOAT1 or SOAT2. PMID 2760547, 7822296, 9242919.
- cholesterol-ester-ol + H2O => cholesterol + H+ + oleate in the endoplasmic reticulum. MAR03700 (EC 3.1.1.13), encoded by LIPA or CEL. PMID 11230747, 8112342.
- (9E)-octadecenoyl-CoA + cholesterol => cholesterol-ester-9-octa + CoA in the endoplasmic reticulum. MAR03642 (EC 2.3.1.26), encoded by SOAT1 or SOAT2.
- cholesterol-ester-9-octa + H2O => cholesterol + elaidate + H+ in the endoplasmic reticulum. MAR03701 (EC 3.1.1.13), encoded by LIPA or CEL. Closed in the default model.
- (7Z)-octadecenoyl-CoA + cholesterol => cholesterol-ester-7-octade + CoA in the endoplasmic reticulum. MAR03643 (EC 2.3.1.26), encoded by SOAT1 or SOAT2.
- (6Z,9Z)-octadecadienoyl-CoA + cholesterol => cholesterol-ester-6,9-octa + CoA in the endoplasmic reticulum. MAR03644 (EC 2.3.1.26), encoded by SOAT1 or SOAT2.
- cholesterol-ester-6,9-octa + H2O => (6Z,9Z)-octadecadienoic acid + cholesterol + H+ in the endoplasmic reticulum. MAR03703 (EC 3.1.1.13), encoded by LIPA or CEL. Closed in the default model.
- cholesterol + nonadecanoyl-CoA => cholesterol-ester-nanode + CoA in the endoplasmic reticulum. MAR03645 (EC 2.3.1.26), encoded by SOAT1 or SOAT2.
- cholesterol-ester-nanode + H2O => cholesterol + H+ + nonadecylic acid in the endoplasmic reticulum. MAR03704 (EC 3.1.1.13), encoded by LIPA or CEL. Closed in the default model.
- cholesterol + eicosanoyl-CoA => cholesterol-ester-eico + CoA in the endoplasmic reticulum. MAR03646 (EC 2.3.1.26), encoded by SOAT1 or SOAT2.
- cholesterol-ester-eico + H2O => cholesterol + eicosanoate + H+ in the endoplasmic reticulum. MAR03705 (EC 3.1.1.13), encoded by LIPA or CEL. Closed in the default model.
- (13Z)-eicosenoyl-CoA + cholesterol => cholesterol-ester-13-eicose + CoA in the endoplasmic reticulum. MAR03647 (EC 2.3.1.26), encoded by SOAT1 or SOAT2.
- cholesterol-ester-13-eicose + H2O => (13Z)-eicosenoic acid + cholesterol + H+ in the endoplasmic reticulum. MAR03706 (EC 3.1.1.13), encoded by LIPA or CEL. Closed in the default model.
- (11Z)-eicosenoyl-CoA + cholesterol => cholesterol-ester-11-eico + CoA in the endoplasmic reticulum. MAR03648 (EC 2.3.1.26), encoded by SOAT1 or SOAT2.
- cholesterol-ester-11-eico + H2O => cholesterol + cis-gondoic acid + H+ in the endoplasmic reticulum. MAR03707 (EC 3.1.1.13), encoded by LIPA or CEL. Closed in the default model.
- 9-eicosenoyl-CoA + cholesterol => cholesterol-ester-9-eicose + CoA in the endoplasmic reticulum. MAR03649 (EC 2.3.1.26), encoded by SOAT1 or SOAT2.
- cholesterol-ester-9-eicose + H2O => 9-eicosenoic acid + cholesterol + H+ in the endoplasmic reticulum. MAR03708 (EC 3.1.1.13), encoded by LIPA or CEL. Closed in the default model.
- (8Z,11Z)-eicosadienoyl-CoA + cholesterol => cholesterol-ester-8,11-eico + CoA in the endoplasmic reticulum. MAR03650 (EC 2.3.1.26), encoded by SOAT1 or SOAT2.
- cholesterol-ester-8,11-eico + H2O => 8,11-eicosadienoic acid + cholesterol + H+ in the endoplasmic reticulum. MAR03709 (EC 3.1.1.13), encoded by LIPA or CEL. Closed in the default model.
- (5Z,8Z,11Z)-eicosatrienoyl-CoA + cholesterol => cholesterol-ester-5,8,11-eico + CoA in the endoplasmic reticulum. MAR03651 (EC 2.3.1.26), encoded by SOAT1 or SOAT2.
- cholesterol-ester-5,8,11-eico + H2O => cholesterol + H+ + mead acid in the endoplasmic reticulum. MAR03710 (EC 3.1.1.13), encoded by LIPA or CEL. Closed in the default model.
- cholesterol + heneicosanoyl-CoA => cholesterol-ester-heneico + CoA in the endoplasmic reticulum. MAR03652 (EC 2.3.1.26), encoded by SOAT1 or SOAT2.
- cholesterol-ester-heneico + H2O => cholesterol + H+ + henicosanoic acid in the endoplasmic reticulum. MAR03711 (EC 3.1.1.13), encoded by LIPA or CEL. Closed in the default model.
- cholesterol + docosanoyl-CoA => cholesterol-ester-docosa + CoA in the endoplasmic reticulum. MAR03653 (EC 2.3.1.26), encoded by SOAT1 or SOAT2.
- cholesterol-ester-docosa + H2O => behenic acid + cholesterol + H+ in the endoplasmic reticulum. MAR03712 (EC 3.1.1.13), encoded by LIPA or CEL. Closed in the default model.
- (13Z)-docosenoyl-CoA + cholesterol => cholesterol-ester-13-docose + CoA in the endoplasmic reticulum. MAR03654 (EC 2.3.1.26), encoded by SOAT1 or SOAT2.
- cholesterol-ester-13-docose + H2O => cholesterol + cis-erucic acid + H+ in the endoplasmic reticulum. MAR03713 (EC 3.1.1.13), encoded by LIPA or CEL. Closed in the default model.
- (11Z)-docosenoyl-CoA + cholesterol => cholesterol-ester-11-docose + CoA in the endoplasmic reticulum. MAR03655 (EC 2.3.1.26), encoded by SOAT1 or SOAT2.
- cholesterol-ester-11-docose + H2O => cholesterol + cis-cetoleic acid + H+ in the endoplasmic reticulum. MAR03714 (EC 3.1.1.13), encoded by LIPA or CEL. Closed in the default model.
- cholesterol + tricosanoyl-CoA => cholesterol-ester-trico + CoA in the endoplasmic reticulum. MAR03656 (EC 2.3.1.26), encoded by SOAT1 or SOAT2.
- cholesterol-ester-trico + H2O => cholesterol + H+ + tricosanoic acid in the endoplasmic reticulum. MAR03715 (EC 3.1.1.13), encoded by LIPA or CEL. Closed in the default model.
- cholesterol + tetracosanoyl-CoA => cholesterol-ester-tetraco + CoA in the endoplasmic reticulum. MAR03657 (EC 2.3.1.26), encoded by SOAT1 or SOAT2.
- cholesterol-ester-tetraco + H2O => cholesterol + H+ + lignocerate in the endoplasmic reticulum. MAR03716 (EC 3.1.1.13), encoded by LIPA or CEL. Closed in the default model.
- (15Z)-tetracosenoyl-CoA + cholesterol => cholesterol-ester-15-tetra + CoA in the endoplasmic reticulum. MAR03658 (EC 2.3.1.26), encoded by SOAT1 or SOAT2.
- cholesterol-ester-15-tetra + H2O => cholesterol + H+ + nervonic acid in the endoplasmic reticulum. MAR03717 (EC 3.1.1.13), encoded by LIPA or CEL. Closed in the default model.
- cholesterol + hexacosanoyl-CoA => cholesterol-ester-hexacosa + CoA in the endoplasmic reticulum. MAR03659 (EC 2.3.1.26), encoded by SOAT1 or SOAT2.
- cholesterol-ester-hexacosa + H2O => cerotic acid + cholesterol + H+ in the endoplasmic reticulum. MAR03718 (EC 3.1.1.13), encoded by LIPA or CEL. Closed in the default model.
- cholesterol + hexacosenoyl-CoA => cholesterol-ester-hexecose + CoA in the endoplasmic reticulum. MAR03660 (EC 2.3.1.26), encoded by SOAT1 or SOAT2.
- cholesterol-ester-hexecose + H2O => cholesterol + H+ + ximenic acid in the endoplasmic reticulum. MAR03719 (EC 3.1.1.13), encoded by LIPA or CEL. Closed in the default model.
- cholesterol + linolenoyl-CoA => cholesterol-ester-linolen + CoA in the endoplasmic reticulum. MAR03661 (EC 2.3.1.26), encoded by SOAT1 or SOAT2. PMID 2760547, 7822296, 9242919.
- cholesterol-ester-linolen + H2O => cholesterol + H+ + linolenate in the endoplasmic reticulum. MAR03720 (EC 3.1.1.13), encoded by LIPA or CEL. PMID 11230747, 8112342. Closed in the default model.
- (6Z,9Z,12Z,15Z)-octadecatetraenoyl-CoA + cholesterol => cholesterol-ester-6,9,12,15-octa + CoA in the endoplasmic reticulum. MAR03662 (EC 2.3.1.26), encoded by SOAT1 or SOAT2.
- cholesterol-ester-6,9,12,15-octa + H2O => cholesterol + H+ + stearidonic acid in the endoplasmic reticulum. MAR03721 (EC 3.1.1.13), encoded by LIPA or CEL. Closed in the default model.
- (8Z,11Z,14Z,17Z)-eicosatetraenoyl-CoA + cholesterol => cholesterol-ester-8,11,14,17-eico + CoA in the endoplasmic reticulum. MAR03663 (EC 2.3.1.26), encoded by SOAT1 or SOAT2.
- cholesterol-ester-8,11,14,17-eico + H2O => cholesterol + H+ + omega-3-arachidonic acid in the endoplasmic reticulum. MAR03722 (EC 3.1.1.13), encoded by LIPA or CEL. Closed in the default model.
- (5Z,8Z,11Z,14Z,17Z)-eicosapentaenoyl-CoA + cholesterol => cholesterol-ester-5,8,11,14,17-eico + CoA in the endoplasmic reticulum. MAR03664 (EC 2.3.1.26), encoded by SOAT1 or SOAT2.
- cholesterol-ester-5,8,11,14,17-eico + H2O => cholesterol + EPA + H+ in the endoplasmic reticulum. MAR03723 (EC 3.1.1.13), encoded by LIPA or CEL. Closed in the default model.
- (7Z,10Z,13Z,16Z,19Z)-docosapentaenoyl-CoA + cholesterol => cholesterol-ester-7,10,13,16,19-docosa + CoA in the endoplasmic reticulum. MAR03665 (EC 2.3.1.26), encoded by SOAT1 or SOAT2.
- cholesterol-ester-7,10,13,16,19-docosa + H2O => cholesterol + DPA + H+ in the endoplasmic reticulum. MAR03724 (EC 3.1.1.13), encoded by LIPA or CEL. Closed in the default model.
- (9Z,12Z,15Z,18Z,21Z)-tetracosapentaenoyl-CoA + cholesterol => cholesterol-ester-9,12,15,18,21-tetra + CoA in the endoplasmic reticulum. MAR03666 (EC 2.3.1.26), encoded by SOAT1 or SOAT2.
- cholesterol-ester-9,12,15,18,21-tetra + H2O => (9Z,12Z,15Z,18Z,21Z)-TPA + cholesterol + H+ in the endoplasmic reticulum. MAR03725 (EC 3.1.1.13), encoded by LIPA or CEL. Closed in the default model.
- (6Z,9Z,12Z,15Z,18Z,21Z)-tetracosahexaenoyl-CoA + cholesterol => cholesterol-ester-6,9,12,15,18,21-tetra + CoA in the endoplasmic reticulum. MAR03667 (EC 2.3.1.26), encoded by SOAT1 or SOAT2.
- cholesterol-ester-6,9,12,15,18,21-tetra + H2O => (6Z,9Z,12Z,15Z,18Z,21Z)-THA + cholesterol + H+ in the endoplasmic reticulum. MAR03726 (EC 3.1.1.13), encoded by LIPA or CEL. Closed in the default model.
- (4Z,7Z,10Z,13Z,16Z,19Z)-docosahexaenoyl-CoA + cholesterol => cholesterol-ester-4,7,10,13,16,19-doco + CoA in the endoplasmic reticulum. MAR03668 (EC 2.3.1.26), encoded by SOAT1 or SOAT2.
- cholesterol-ester-4,7,10,13,16,19-doco + H2O => cholesterol + DHA + H+ in the endoplasmic reticulum. MAR03727 (EC 3.1.1.13), encoded by LIPA or CEL. Closed in the default model.
- (11Z,14Z,17Z)-eicosatrienoyl-CoA + cholesterol => cholesterol-ester-11,14,17-eico + CoA in the endoplasmic reticulum. MAR03669 (EC 2.3.1.26), encoded by SOAT1 or SOAT2.
- cholesterol-ester-11,14,17-eico + H2O => (11Z,14Z,17Z)-eicosatrienoic acid + cholesterol + H+ in the endoplasmic reticulum. MAR03728 (EC 3.1.1.13), encoded by LIPA or CEL. Closed in the default model.
- 13,16,19-docosatrienoyl-CoA + cholesterol => cholesterol-ester-13,16,19-doco + CoA in the endoplasmic reticulum. MAR03670 (EC 2.3.1.26), encoded by SOAT1 or SOAT2.
- cholesterol-ester-13,16,19-doco + H2O => 13,16,19-docosatrienoic acid + cholesterol + H+ in the endoplasmic reticulum. MAR03729 (EC 3.1.1.13), encoded by LIPA or CEL. Closed in the default model.
- 10,13,16,19-docosatetraenoyl-CoA + cholesterol => cholesterol-ester-10,13,16,19-docosa + CoA in the endoplasmic reticulum. MAR03671 (EC 2.3.1.26), encoded by SOAT1 or SOAT2.
- 12,15,18,21-tetracosatetraenoyl-CoA + cholesterol => cholesterol-ester-12,15,18,21-tetracosa + CoA in the endoplasmic reticulum. MAR03672 (EC 2.3.1.26), encoded by SOAT1 or SOAT2.
- cholesterol + linoleoyl-CoA => cholesterol-ester-lin + CoA in the endoplasmic reticulum. MAR03673 (EC 2.3.1.26), encoded by SOAT1 or SOAT2. PMID 2760547, 7822296, 9242919.
- cholesterol-ester-lin + H2O => cholesterol + H+ + linoleate in the endoplasmic reticulum. MAR03732 (EC 3.1.1.13), encoded by LIPA or CEL. PMID 11230747, 8112342. Closed in the default model.
- cholesterol + gamma-linolenoyl-CoA => cholesterol-ester-gamma-lin + CoA in the endoplasmic reticulum. MAR03674 (EC 2.3.1.26), encoded by SOAT1 or SOAT2. PMID 2760547, 7822296, 9242919.
- cholesterol-ester-gamma-lin + H2O => cholesterol + gamma-linolenate + H+ in the endoplasmic reticulum. MAR03733 (EC 3.1.1.13), encoded by LIPA or CEL. PMID 11230747, 8112342. Closed in the default model.
- cholesterol + dihomo-gamma-linolenoyl-CoA => cholesterol-ester-dihomo-gamma + CoA in the endoplasmic reticulum. MAR03675 (EC 2.3.1.26), encoded by SOAT1 or SOAT2.
- cholesterol-ester-dihomo-gamma + H2O => cholesterol + dihomo-gamma-linolenate + H+ in the endoplasmic reticulum. MAR03734 (EC 3.1.1.13), encoded by LIPA or CEL. Closed in the default model.
- arachidonyl-CoA + cholesterol => cholesterol-ester-arach + CoA in the endoplasmic reticulum. MAR03676 (EC 2.3.1.26), encoded by SOAT1 or SOAT2. PMID 2760547, 7822296, 9242919.
- cholesterol-ester-arach + H2O => arachidonate + cholesterol + H+ in the endoplasmic reticulum. MAR03735 (EC 3.1.1.13), encoded by LIPA or CEL. PMID 11230747, 8112342. Closed in the default model.
- (7Z,10Z,13Z,16Z)-docosatetraenoyl-CoA + cholesterol => cholesterol-ester-7,10,13,16-docosa + CoA in the endoplasmic reticulum. MAR03677 (EC 2.3.1.26), encoded by SOAT1 or SOAT2.
- cholesterol-ester-7,10,13,16-docosa + H2O => adrenic acid + cholesterol + H+ in the endoplasmic reticulum. MAR03736 (EC 3.1.1.13), encoded by LIPA or CEL. Closed in the default model.
- (9Z,12Z,15Z,18Z)-tetracosatetraenoyl-CoA + cholesterol => cholesterol-ester-9,12,15,18-tetraco + CoA in the endoplasmic reticulum. MAR03678 (EC 2.3.1.26), encoded by SOAT1 or SOAT2.
- cholesterol-ester-9,12,15,18-tetraco + H2O => (9Z,12Z,15Z,18Z)-TTA + cholesterol + H+ in the endoplasmic reticulum. MAR03737 (EC 3.1.1.13), encoded by LIPA or CEL. Closed in the default model.
- (6Z,9Z,12Z,15Z,18Z)-tetracosapentaenoyl-CoA + cholesterol => cholesterol-ester-6,9,12,15,18-tetraco + CoA in the endoplasmic reticulum. MAR03679 (EC 2.3.1.26), encoded by SOAT1 or SOAT2.
- cholesterol-ester-6,9,12,15,18-tetraco + H2O => (6Z,9Z,12Z,15Z,18Z)-TPA + cholesterol + H+ in the endoplasmic reticulum. MAR03738 (EC 3.1.1.13), encoded by LIPA or CEL. Closed in the default model.
- (4Z,7Z,10Z,13Z,16Z)-docosapentaenoyl-CoA + cholesterol => cholesterol-ester-4,7,10,13,16-docosa + CoA in the endoplasmic reticulum. MAR03680 (EC 2.3.1.26), encoded by SOAT1 or SOAT2.
- cholesterol-ester-4,7,10,13,16-docosa + H2O => (4Z,7Z,10Z,13Z,16Z)-DPA + cholesterol + H+ in the endoplasmic reticulum. MAR03739 (EC 3.1.1.13), encoded by LIPA or CEL. Closed in the default model.
- (11Z,14Z)-eicosadienoyl-CoA + cholesterol => cholesterol-ester-11,14-eicosa + CoA in the endoplasmic reticulum. MAR03681 (EC 2.3.1.26), encoded by SOAT1 or SOAT2.
- cholesterol-ester-11,14-eicosa + H2O => (11Z,14Z)-eicosadienoic acid + cholesterol + H+ in the endoplasmic reticulum. MAR03740 (EC 3.1.1.13), encoded by LIPA or CEL. Closed in the default model.
- (13Z,16Z)-docosadienoyl-CoA + cholesterol => cholesterol-ester-13,16-docosa + CoA in the endoplasmic reticulum. MAR03682 (EC 2.3.1.26), encoded by SOAT1 or SOAT2.
- cholesterol-ester-13,16-docosa + H2O => (13Z,16Z)-docosadienoic acid + cholesterol + H+ in the endoplasmic reticulum. MAR03741 (EC 3.1.1.13), encoded by LIPA or CEL. Closed in the default model.
- 10,13,16-docosatrienoyl-CoA + cholesterol => cholesterol-ester-10,13,16-docosa + CoA in the endoplasmic reticulum. MAR03683 (EC 2.3.1.26), encoded by SOAT1 or SOAT2.

Genes: LIPA, CEL, SOAT1, SOAT2